A KEGG organism pathway
Organism: Hyaena hyaena (striped hyena) (Eukaryotes > Animals > Mammals > Carnivora) (part 8 of 14)
Genes are placed on KEGG's reference pathway by orthology. The organism may not use every step.

[Further reactions]
  Pyridoxine <=> Pyridoxine phosphate. ATP + Pyridoxine <=> ADP + Pyridoxine phosphate (R01909, EC 2.7.1.35). Catalysed by pyridoxine kinase: PDXK (120240652).
  Pyridoxine <=> Pyridoxine phosphate. Pyridoxine + Orthophosphate <=> Pyridoxine phosphate + H2O (R01911, EC 3.1.3.74). Catalysed by pyridoxal phosphatase: PDXP (120241133); pyridoxal phosphate phosphatase PHOSPHO2: PHOSPHO2 (120242852).
  Hydroxypyruvate <=> 2-Hydroxy-3-oxopropanoate (R01394, EC 5.3.1.22). Catalysed by hydroxypyruvate isomerase: HYI (120236054).
  Glycine <=> L-2-Amino-3-oxobutanoic acid. Acetyl-CoA + Glycine <=> CoA + L-2-Amino-3-oxobutanoic acid (R00371, EC 2.3.1.29). Catalysed by glycine C-acetyltransferase: GCAT (120241135).
  Glycine <=> L-Threonine. L-Threonine <=> Glycine + Acetaldehyde (R00751, EC 4.1.2.48). Catalysed by threonine aldolase: 120228120.
  L-Threonine <=> L-2-Amino-3-oxobutanoic acid. L-Threonine + NAD+ <=> L-2-Amino-3-oxobutanoic acid + NADH + H+ (R01465, EC 1.1.1.103). Catalysed by threonine 3-dehydrogenase: 120222034.
  L-Aspartate <=> N-Acetyl-L-aspartate. Acetyl-CoA + L-Aspartate <=> CoA + N-Acetyl-L-aspartate (R00487, EC 2.3.1.17). Catalysed by aspartate N-acetyltransferase: ASPNAT (120231840).
  L-Aspartate <=> N-Acetyl-L-aspartate. N-Acetyl-L-aspartate + H2O <=> Acetate + L-Aspartate (R00488, EC 3.5.1.15). Catalysed by aspartoacylase: ASPA (120224768).
  D-Aspartate <=> Oxaloacetate. D-Aspartate + H2O + Oxygen <=> Oxaloacetate + Ammonia + Hydrogen peroxide (R00359, EC 1.4.3.1). Catalysed by D-aspartate oxidase: DDO (120226027).
  Acetate <=> Acetyl-CoA. Acetyl-CoA + H2O <=> CoA + Acetate (R00227, EC 3.1.2.1). Catalysed by acetyl-CoA hydrolase: ACOT12 (120222314).
  Acetate <=> Acetyl adenylate. ATP + Acetate <=> Diphosphate + Acetyl adenylate (R00316, EC 6.2.1.1). Catalysed by acetyl-CoA synthetase: ACSS1, ACSS2.
  Acetyl adenylate <=> Acetyl-CoA. Acetyl adenylate + CoA <=> AMP + Acetyl-CoA (R00236, EC 6.2.1.1). Catalysed by acetyl-CoA synthetase: ACSS1, ACSS2.
  Acetaldehyde <=> Acetate. Acetaldehyde + NAD+ + H2O <=> Acetate + NADH + H+ (R00710, EC 1.2.1.3). Catalysed by aldehyde dehydrogenase (NAD+): ALDH3A2, ALDH1B1, ALDH2, ALDH16A1; aldehyde dehydrogenase family 9 member A1: ALDH9A1; aldehyde dehydrogenase family 7 member A1: ALDH7A1.
  Acetaldehyde <=> Acetate. Acetaldehyde + NADP+ + H2O <=> Acetate + NADPH + H+ (R00711, EC 1.2.1.5). Catalysed by aldehyde dehydrogenase (NAD(P)+): ALDH3A1, ALDH3B2, ALDH3B1.
  Pyruvate <=> (R)-Lactate. (R)-Lactate + 2 Ferricytochrome c <=> Pyruvate + 2 Ferrocytochrome c + 2 H+ (R00197, EC 1.1.2.4). Catalysed by D-lactate dehydrogenase (cytochrome): LDHD (120248196).
  Acetyl phosphate <=> Acetate. Acetyl phosphate + H2O <=> Acetate + Orthophosphate (R00317, EC 3.6.1.7). Catalysed by acylphosphatase: ACYP1 (120231957), ACYP2 (120243165).
  Pyruvate <=> Acetyl-CoA. Pyruvate + CoA + NAD+ <=> Acetyl-CoA + CO2 + NADH + H+ (R00209, EC 1.2.1.104). Catalysed by pyruvate dehydrogenase E1 component subunit alpha: PDHA2 (120237853), PDHA1 (120241963); pyruvate dehydrogenase E1 component subunit beta: PDHB (120238617); dihydrolipoyl dehydrogenase: DLD; pyruvate dehydrogenase E2 component (dihydrolipoyllysine-residue acetyltransferase): DLAT (120229877).
  Pyruvate <=> (S)-Lactate. (S)-Lactate + NAD+ <=> Pyruvate + NADH + H+ (R00703, EC 1.1.1.27). Catalysed by L-lactate dehydrogenase: 120223191, 120225933, LDHAL6B (120233040), LDHA (120234783), 120234812, LDHB (120235999).
  Pyruvate <=> L-Cysteine. L-Cysteine + H2O <=> Hydrogen sulfide + Pyruvate + Ammonia (R00782, EC 4.4.1.1, 4.4.1.13). Catalysed by kynurenine---oxoglutarate transaminase / cysteine-S-conjugate beta-lyase / glutamine---phenylpyruvate transaminase: KYAT3, KYAT1; cystathionine gamma-lyase: CTH.
  L-Cystine <=> Thiocysteine. L-Cystine + H2O <=> Pyruvate + Ammonia + Thiocysteine (R02408, EC 4.4.1.1, 4.4.1.13). Catalysed by kynurenine---oxoglutarate transaminase / cysteine-S-conjugate beta-lyase / glutamine---phenylpyruvate transaminase: KYAT3, KYAT1; cystathionine gamma-lyase: CTH.
  L-Cysteate <=> 3-Sulfopyruvate. L-Cysteate + 2-Oxoglutarate <=> 3-Sulfopyruvate + L-Glutamate (R02433, EC 2.6.1.1). Catalysed by aspartate aminotransferase, cytoplasmic: 120224806, GOT1L1; aspartate aminotransferase, mitochondrial: GOT2.
  Pyruvate <=> Mercaptopyruvate. Mercaptopyruvate + Thioredoxin <=> Hydrogen sulfide + Pyruvate + Thioredoxin disulfide (R03105, EC 2.8.1.2). Catalysed by thiosulfate/3-mercaptopyruvate sulfurtransferase: TST (120241144), MPST (120241145).
  Mercaptopyruvate <=> L-Cysteine. L-Cysteine + 2-Oxoglutarate <=> Mercaptopyruvate + L-Glutamate (R00895, EC 2.6.1.3). Catalysed by cysteine transaminase: CISD1 (120226791).
  3-Sulfinylpyruvate <=> 3-Sulfino-L-alanine. 3-Sulfino-L-alanine + 2-Oxoglutarate <=> 3-Sulfinylpyruvate + L-Glutamate (R02619, EC 2.6.1.1). Catalysed by aspartate aminotransferase, cytoplasmic: 120224806, GOT1L1; aspartate aminotransferase, mitochondrial: GOT2.
  3-Sulfino-L-alanine <=> L-Cysteine. L-Cysteine + Oxygen <=> 3-Sulfino-L-alanine (R00893, EC 1.13.11.20). Catalysed by cysteine dioxygenase: CDO1 (120245513).
  L-Cysteine + [Enzyme]-cysteine <=> [Enzyme]-S-sulfanylcysteine. [Enzyme]-cysteine + L-Cysteine <=> [Enzyme]-S-sulfanylcysteine + L-Alanine (R07460, EC 2.8.1.7). Catalysed by cysteine desulfurase: NFS1 (120228607).
  3-Sulfino-L-alanine <=> Hypotaurine. 3-Sulfino-L-alanine <=> Hypotaurine + CO2 (R02466, EC 4.1.1.15, 4.1.1.29). Catalysed by glutamate decarboxylase: GAD1, GAD2, 120223570, 120230791; sulfinoalanine decarboxylase / aspartate 1-decarboxylase: GADL1, CSAD.
  Taurine <=> L-Cysteate. L-Cysteate <=> Taurine + CO2 (R01682, EC 4.1.1.15, 4.1.1.29). Catalysed by glutamate decarboxylase: GAD1, GAD2, 120223570, 120230791; sulfinoalanine decarboxylase / aspartate 1-decarboxylase: GADL1, CSAD.
  Hypotaurine <=> Taurine. Hypotaurine + NADPH + H+ + Oxygen <=> Taurine + NADP+ + H2O (R12959, EC 1.8.1.-). Catalysed by dimethylaniline monooxygenase (N-oxide forming) / hypotaurine monooxygenase: 120223512, 120223513, 120223515, 120223995, FMO5 (120225884), FMO4 (120227217), FMO1 (120227218).
  Mercaptopyruvate <=> L-Cysteine. L-Cysteine + 2-Oxoglutarate <=> Mercaptopyruvate + Glutamate (R00896, EC 2.6.1.1). Catalysed by aspartate aminotransferase, cytoplasmic: 120224806, GOT1L1; aspartate aminotransferase, mitochondrial: GOT2.
  Phosphoenolpyruvate <=> Pyruvate. Nucleoside triphosphate + Pyruvate <=> NDP + Phosphoenolpyruvate (R02320, EC 2.7.1.40). Catalysed by pyruvate kinase: PKM; pyruvate kinase isozymes R/L: PKLR.
  Oxaloacetate <=> L-Aspartate. L-Aspartate + H2O + Oxygen <=> Oxaloacetate + Ammonia + Hydrogen peroxide (R00357, EC 1.4.3.2). Catalysed by L-amino-acid oxidase: 120236036, IL4I1.
  2-Oxoglutarate <=> Succinyl-CoA. 2-Oxoglutarate + CoA + NAD+ <=> Succinyl-CoA + CO2 + NADH + H+ (R08549, EC 1.2.1.105). Catalysed by 2-oxoglutarate dehydrogenase E1 component: OGDHL, OGDH; dihydrolipoyl dehydrogenase: DLD; 2-oxoglutarate dehydrogenase E2 component (dihydrolipoamide succinyltransferase): DLST.
  D-Glutamate <=> D-Glutamine. D-Glutamine + H2O <=> D-Glutamate + Ammonia (R01579, EC 3.5.1.2). Catalysed by glutaminase: GLS2, GLS.
  D-Glutamate <=> 5-Oxo-D-proline. D-Glutamate <=> 5-Oxo-D-proline + H2O (R01583, EC 4.2.1.48). Catalysed by D-glutamate cyclase: DGLUCY (120232099).
  trans,trans-Farnesyl diphosphate <=> Squalene. 2 trans,trans-Farnesyl diphosphate + NADPH + H+ <=> Squalene + 2 Diphosphate + NADP+ (R06223, EC 2.5.1.21). Catalysed by farnesyl-diphosphate farnesyltransferase: FDFT1.
  Lanosterol <=> 4,4-Dimethyl-5alpha-cholesta-8,14,24-trien-3beta-ol. Lanosterol + 6 Reduced ferredoxin + 6 H+ + 3 Oxygen <=> 4,4-Dimethyl-5alpha-cholesta-8,14,24-trien-3beta-ol + Formate + 6 Oxidized ferredoxin + 4 H2O (R12323, EC 1.14.15.36). Catalysed by sterol 14alpha-demethylase: 120224629.
  Zymosterol <=> 5alpha-Cholesta-7,24-dien-3beta-ol (R04804, EC 5.3.3.5). Catalysed by cholestenol Delta-isomerase: EBP.
  Desmosterol <=> Cholesterol. Cholesterol + NADP+ <=> Desmosterol + H+ + NADPH (R01457, EC 1.3.1.72). Catalysed by Delta24-sterol reductase: DHCR24.
  7-Dehydrodesmosterol <=> 7-Dehydrocholesterol. 7-Dehydrodesmosterol + NADPH + H+ <=> 7-Dehydrocholesterol + NADP+ (R07507, EC 1.3.1.72). Catalysed by Delta24-sterol reductase: DHCR24.
  Lathosterol <=> 5alpha-Cholesta-7,24-dien-3beta-ol. Lathosterol + NADP+ <=> 5alpha-Cholesta-7,24-dien-3beta-ol + NADPH + H+ (R05703, EC 1.3.1.72). Catalysed by Delta24-sterol reductase: DHCR24.
  2-Methylpropanoyl-CoA <=> 2-Methylprop-2-enoyl-CoA. 2-Methylpropanoyl-CoA + Acceptor <=> 2-Methylprop-2-enoyl-CoA + Reduced acceptor (R02661, EC 1.3.8.1, 1.3.8.5, 1.3.8.7, 1.3.99.-). Catalysed by butyryl-CoA dehydrogenase: ACADS; acyl-CoA dehydrogenase: ACADM; short-chain 2-methylacyl-CoA dehydrogenase: ACADSB; isobutyryl-CoA dehydrogenase: ACAD8 (120246315).
  2-Methylprop-2-enoyl-CoA <=> (S)-3-Hydroxyisobutyryl-CoA. 2-Methylprop-2-enoyl-CoA + H2O <=> (S)-3-Hydroxyisobutyryl-CoA (R04224, EC 4.2.1.17). Catalysed by enoyl-CoA hydratase: ECHS1; enoyl-CoA hydratase / 3-hydroxyacyl-CoA dehydrogenase / 3,2-trans-enoyl-CoA isomerase: EHHADH; enoyl-CoA hydratase / long-chain 3-hydroxyacyl-CoA dehydrogenase: HADHA.
  (S)-3-Hydroxyisobutyryl-CoA <=> (S)-3-Hydroxyisobutyrate. (S)-3-Hydroxyisobutyryl-CoA + H2O <=> CoA + (S)-3-Hydroxyisobutyrate (R05064, EC 3.1.2.4). Catalysed by 3-hydroxyisobutyryl-CoA hydrolase: HIBCH.
  (S)-3-Hydroxyisobutyrate <=> (S)-Methylmalonate semialdehyde. (S)-3-Hydroxyisobutyrate + NAD+ <=> (S)-Methylmalonate semialdehyde + NADH + H+ (R05066, EC 1.1.1.31). Catalysed by 3-hydroxyisobutyrate dehydrogenase: HIBADH (120230337).
  (S)-Methylmalonate semialdehyde <=> Propanoyl-CoA. (S)-Methylmalonate semialdehyde + CoA + NAD+ <=> Propanoyl-CoA + CO2 + NADH + H+ (R00935, EC 1.2.1.27). Catalysed by malonate-semialdehyde dehydrogenase (acetylating) / methylmalonate-semialdehyde dehydrogenase: ALDH6A1.
  (S)-Methylmalonate semialdehyde <=> Methylmalonate. (S)-Methylmalonate semialdehyde + NAD+ + H2O <=> Methylmalonate + NADH + H+ (R03869, EC 1.2.1.3). Catalysed by aldehyde dehydrogenase (NAD+): ALDH3A2, ALDH1B1, ALDH2, ALDH16A1; aldehyde dehydrogenase family 9 member A1: ALDH9A1; aldehyde dehydrogenase family 7 member A1: ALDH7A1.
  (S)-Methylmalonate semialdehyde <=> Methylmalonate. Methylmalonate + Hydrogen peroxide <=> (S)-Methylmalonate semialdehyde + Oxygen + H2O (R03871, EC 1.2.3.1). Catalysed by aldehyde oxidase: AOX1.
  (S)-Methylmalonate semialdehyde <=> L-3-Aminoisobutanoate. L-3-Aminoisobutanoate + 2-Oxoglutarate <=> (S)-Methylmalonate semialdehyde + L-Glutamate (R04188, EC 2.6.1.22). Catalysed by 4-aminobutyrate aminotransferase / (S)-3-amino-2-methylpropionate transaminase: ABAT.
  2-Methylpropanoyl-CoA <=> [Dihydrolipoyllysine-residue (2-methylpropanoyl)transferase] S-(2-methylpropanoyl)dihydrolipoyllysine. 2-Methylpropanoyl-CoA + Enzyme N6-(dihydrolipoyl)lysine <=> CoA + [Dihydrolipoyllysine-residue (2-methylpropanoyl)transferase] S-(2-methylpropanoyl)dihydrolipoyllysine (R02662, EC 2.3.1.168). Catalysed by 2-oxoisovalerate dehydrogenase E2 component (dihydrolipoyl transacylase): DBT.
  (9Z,12Z,15Z)-Octadecatrienoic acid <=> Phosphatidylcholine. Phosphatidylcholine + H2O <=> 1-Acyl-sn-glycero-3-phosphocholine + (9Z,12Z,15Z)-Octadecatrienoic acid (R07859, EC 3.1.1.4). Catalysed by secretory phospholipase A2: PLA2G3 (120227896), PLA2G2F (120229741), 120229754, PLA2G5 (120229818), PLA2G2D (120229820), PLA2G2C (120229829), 120232702, PLA2G12B (120233754), PLA2G12A (120236132), PLA2G1B (120244250); phospholipase B1, membrane-associated: PLB1 (120235903); cytosolic phospholipase A2: PLA2G4B (120232221), PLA2G4E (120232262), PLA2G4D (120232263), PLA2G4F (120232300), PLA2G4A (120248736); calcium-independent phospholipase A2: PLA2G6 (120241143); HRAS-like suppressor 3: 120249171.
  Phosphatidylcholine <=> Phosphatidate. Phosphatidylcholine + H2O <=> Phosphatidate + Choline (R01310, EC 3.1.4.4). Catalysed by phospholipase D1/2: PLD2 (120226705), PLD1 (120234597); phospholipase D3/4: PLD3 (120242275), PLD4 (120247763).
  Phosphatidylcholine <=> Phosphatidylserine. Phosphatidylcholine + L-Serine <=> Phosphatidylserine + Choline (R07377). Catalysed by phosphatidylserine synthase 1: PTDSS1 (120246123).
  (9Z,12Z,15Z)-Octadecatrienoic acid <=> Phosphatidylcholine. Phosphatidylcholine + H2O <=> 2-Acyl-sn-glycero-3-phosphocholine + (9Z,12Z,15Z)-Octadecatrienoic acid (R07860, EC 3.1.1.32). Catalysed by HRAS-like suppressor 3: 120249171.
  Phenylpyruvate <=> 2-Hydroxyphenylacetate. Phenylpyruvate + Oxygen <=> 2-Hydroxyphenylacetate + CO2 (R01372, EC 1.13.11.27). Catalysed by 4-hydroxyphenylpyruvate dioxygenase: HPD.
  Phenylpyruvate <=> 2-Hydroxy-3-phenylpropenoate (R01378, EC 5.3.2.1). Catalysed by phenylpyruvate tautomerase: MIF (120238851).
  L-Phenylalanine <=> Phenylpyruvate. L-Phenylalanine + H2O + Oxygen <=> Phenylpyruvate + Ammonia + Hydrogen peroxide (R00689, EC 1.4.3.2). Catalysed by L-amino-acid oxidase: 120236036, IL4I1.
  Phenylacetic acid <=> Phenylacetaldehyde. Phenylacetaldehyde + NAD+ + H2O <=> Phenylacetic acid + NADH + H+ (R02536, EC 1.2.1.5). Catalysed by aldehyde dehydrogenase (NAD(P)+): ALDH3A1, ALDH3B2, ALDH3B1.
  Phenylacetic acid <=> Phenylacetaldehyde. Phenylacetaldehyde + NADP+ + H2O <=> Phenylacetic acid + NADPH + H+ (R02537, EC 1.2.1.5). Catalysed by aldehyde dehydrogenase (NAD(P)+): ALDH3A1, ALDH3B2, ALDH3B1.
  3-Fumarylpyruvate <=> Fumarate + Pyruvate. 3-Fumarylpyruvate + H2O <=> Fumarate + Pyruvate (R01085, EC 3.7.1.5). Catalysed by acylpyruvate hydrolase: FAHD1 (120241518).
  Gentisate aldehyde <=> 2,5-Dihydroxybenzoate. 2,5-Dihydroxybenzoate + Hydrogen peroxide <=> Gentisate aldehyde + Oxygen + H2O (R02657, EC 1.2.3.1). Catalysed by aldehyde oxidase: AOX1.
  L-Phenylalanine <=> Phenethylamine. L-Phenylalanine <=> Phenethylamine + CO2 (R00699, EC 4.1.1.28). Catalysed by aromatic-L-amino-acid/L-tryptophan decarboxylase: DDC.
  L-Phenylalanine <=> L-Tyrosine. Tetrahydrobiopterin + L-Phenylalanine + Oxygen <=> Dihydrobiopterin + L-Tyrosine + H2O (R01795, EC 1.14.16.1). Catalysed by phenylalanine-4-hydroxylase: PAH (120245428).
  L-Tyrosine + 3,4-Dihydroxy-L-phenylalanine <=> Dopaquinone. 3,4-Dihydroxy-L-phenylalanine + L-Tyrosine + Oxygen <=> Dopaquinone + 3,4-Dihydroxy-L-phenylalanine + H2O (R02078, EC 1.14.18.1). Catalysed by tyrosinase: TYR.
  3-(4-Hydroxyphenyl)pyruvate <=> 2-Hydroxy-3-(4-hydroxyphenyl)propenoate (R03342, EC 5.3.2.1). Catalysed by phenylpyruvate tautomerase: MIF.
  4-Hydroxyphenylacetaldehyde <=> 4-Hydroxyphenylacetate. 4-Hydroxyphenylacetaldehyde + NAD+ + H2O <=> 4-Hydroxyphenylacetate + NADH + H+ (R02695, EC 1.2.1.5). Catalysed by aldehyde dehydrogenase (NAD(P)+): ALDH3A1, ALDH3B2, ALDH3B1.
  4-Hydroxyphenylacetaldehyde <=> 4-Hydroxyphenylacetate. 4-Hydroxyphenylacetaldehyde + NADP+ + H2O <=> 4-Hydroxyphenylacetate + NADPH + H+ (R02697, EC 1.2.1.5). Catalysed by aldehyde dehydrogenase (NAD(P)+): ALDH3A1, ALDH3B2, ALDH3B1.
  Mandelonitrile <=> Prunasin. Prunasin + H2O <=> Mandelonitrile + D-Glucose (R02558, EC 3.2.1.21). Catalysed by beta-glucosidase: 120241127.
  Prunasin <=> Amygdalin. Prunasin + D-Glucose <=> Amygdalin + H2O (R02985, EC 3.2.1.21). Catalysed by beta-glucosidase: 120241127.
  Quercetin <=> Isoquercitrin. Isoquercitrin + H2O <=> Quercetin + beta-D-Glucose (R13065, EC 3.2.1.21). Catalysed by beta-glucosidase: 120241127.
  4-Coumaryl alcohol <=> p-Hydroxyphenyl lignin (R04007, EC 1.11.1.7). Catalysed by peroxiredoxin 6: PRDX6 (120238579).
  Coniferyl alcohol <=> Guaiacyl lignin (R02596, EC 1.11.1.7). Catalysed by peroxiredoxin 6: PRDX6.
  Sinapyl alcohol <=> Syringyl lignin (R03919, EC 1.11.1.7). Catalysed by peroxiredoxin 6: PRDX6.
  cis-Aconitate <=> Itaconate. cis-Aconitate <=> Itaconate + CO2 (R02243, EC 4.1.1.6). Catalysed by aconitate decarboxylase: ACOD1 (120245406).
  Citrate <=> beta-Citryl-L-glutamate. ATP + Citrate + L-Glutamate <=> ADP + Orthophosphate + beta-Citryl-L-glutamate (R10677, EC 6.3.1.17). Catalysed by beta-citrylglutamate/N-acetylaspartylglutamate synthase: RIMKLB (120222721).
  3-Phospho-D-glyceroyl phosphate <=> 2,3-Bisphospho-D-glycerate (R01662, EC 5.4.2.4). Catalysed by bisphosphoglycerate/phosphoglycerate mutase: BPGM.
  2,3-Bisphospho-D-glycerate <=> 3-Phospho-D-glycerate. 2,3-Bisphospho-D-glycerate + Protein histidine <=> 3-Phospho-D-glycerate + Protein N(tau)-phospho-L-histidine (R01516, EC 5.4.2.11). Catalysed by bisphosphoglycerate/phosphoglycerate mutase: BPGM.
  2,3-Bisphospho-D-glycerate <=> 2-Phospho-D-glycerate. 2,3-Bisphospho-D-glycerate + H2O <=> 2-Phospho-D-glycerate + Orthophosphate (R09532, EC 3.1.3.80). Catalysed by multiple inositol-polyphosphate phosphatase / 2,3-bisphosphoglycerate 3-phosphatase: MINPP1 (120235962).
  D-Ribulose 5-phosphate <=> D-Ribulose. ATP + D-Ribulose <=> ADP + D-Ribulose 5-phosphate (R01526, EC 2.7.1.47). Catalysed by D-ribulokinase: FGGY (120236159).
  GTP <=> GMP. GTP + H2O <=> GMP + Diphosphate (R00426, EC 3.6.1.9). Catalysed by ectonucleotide pyrophosphatase/phosphodiesterase family member 1/3: ENPP3, ENPP1.
  GMP <=> GDP. GDP + H2O <=> GMP + Orthophosphate (R00328, EC 3.6.1.5, 3.6.1.6). Catalysed by apyrase: ENTPD8, ENTPD1, ENTPD3; ectonucleoside triphosphate diphosphohydrolase 5/6: ENTPD6 (120226244), ENTPD5 (120231963); soluble calcium-activated nucleotidase 1: CANT1 (120228156); ectonucleoside triphosphate diphosphohydrolase 4: ENTPD4 (120239466).
  GDP <=> GTP. GTP + H2O <=> GDP + Orthophosphate (R00335, EC 3.6.1.5). Catalysed by apyrase: ENTPD8, ENTPD1, ENTPD3.
  Guanosine 3'-diphosphate 5'-triphosphate <=> Guanosine 3',5'-bis(diphosphate). Guanosine 3'-diphosphate 5'-triphosphate + H2O <=> Guanosine 3',5'-bis(diphosphate) + Orthophosphate (R03409, EC 3.6.1.11). Catalysed by exopolyphosphatase: PRUNE1 (120241293).
  Guanosine 3',5'-bis(diphosphate) <=> GDP. Guanosine 3',5'-bis(diphosphate) + H2O <=> GDP + Diphosphate (R00336, EC 3.1.7.2). Catalysed by guanosine-3',5'-bis(diphosphate) 3'-pyrophosphohydrolase: HDDC3 (120249030).
  GDP <=> GTP. GTP + Pyruvate <=> GDP + Phosphoenolpyruvate (R00430, EC 2.7.1.40). Catalysed by pyruvate kinase: PKM; pyruvate kinase isozymes R/L: PKLR.
  GTP <=> 3',5'-Cyclic GMP. GTP <=> 3',5'-Cyclic GMP + Diphosphate (R00434, EC 4.6.1.1, 4.6.1.2). Catalysed by adenylate cyclase 1: ADCY1 (120238897); adenylate cyclase 2: ADCY2 (120225093); adenylate cyclase 3: ADCY3 (120235801); adenylate cyclase 4: ADCY4 (120247005); adenylate cyclase 5: ADCY5 (120237362); adenylate cyclase 6: ADCY6 (120223032); adenylate cyclase 7: ADCY7 (120238226); adenylate cyclase 8: ADCY8 (120221853); adenylate cyclase 9: ADCY9 (120236476); adenylate cyclase 10: ADCY10 (120238262), 120238725; guanylate cyclase soluble subunit alpha: GUCY1A1 (120221373), GUCY1A2 (120244223); guanylate cyclase soluble subunit beta: GUCY1B1 (120221378), 120234311; heat-stable enterotoxin receptor: GUCY2C (120236860); guanylate cyclase 2D/E: 120229599, GUCY2D (120231361); guanylate cyclase 2F: GUCY2F (120232673); atrial natriuretic peptide receptor 1: NPR1 (120221529); atrial natriuretic peptide receptor 2: NPR2 (120221304); guanylate cyclase 2G: 120235352.
  3',5'-Cyclic GMP <=> GMP. 3',5'-Cyclic GMP + H2O <=> GMP (R01234, EC 3.1.4.17, 3.1.4.35). Catalysed by rod cGMP-specific 3',5'-cyclic phosphodiesterase subunit alpha: PDE6A (120236596); cGMP-inhibited 3',5'-cyclic phosphodiesterase B: PDE3B (120244989); dual 3',5'-cyclic-AMP and -GMP phosphodiesterase 11: 120224241; calcium/calmodulin-dependent 3',5'-cyclic nucleotide phosphodiesterase: PDE1B (120220032), PDE1A (120236707), PDE1C (120244567); rod cGMP-specific 3',5'-cyclic phosphodiesterase subunit beta: PDE6B (120222534); cone cGMP-specific 3',5'-cyclic phosphodiesterase subunit alpha': PDE6C (120230611); retinal rod rhodopsin-sensitive cGMP 3',5'-cyclic phosphodiesterase subunit delta: PDE6D (120233331); retinal rod rhodopsin-sensitive cGMP 3',5'-cyclic phosphodiesterase subunit gamma: PDE6G (120228155); retinal cone rhodopsin-sensitive cGMP 3',5'-cyclic phosphodiesterase subunit gamma: PDE6H (120236904); high affinity cGMP-specific 3',5'-cyclic phosphodiesterase 9: PDE9A (120240682); cGMP-specific 3',5'-cyclic phosphodiesterase: PDE5A (120246341); cGMP-dependent 3',5'-cyclic phosphodiesterase: PDE2A (120245145); cAMP and cAMP-inhibited cGMP 3',5'-cyclic phosphodiesterase 10: PDE10A (120240702); cGMP-inhibited 3',5'-cyclic phosphodiesterase A: PDE3A (120243014).
  Guanine <=> GMP. GMP + Diphosphate <=> Guanine + 5-Phospho-alpha-D-ribose 1-diphosphate (R01229, EC 2.4.2.8). Catalysed by hypoxanthine phosphoribosyltransferase: 120236270, HPRT1 (120236838).
  Xanthine <=> Xanthosine 5'-phosphate. Xanthosine 5'-phosphate + Diphosphate <=> Xanthine + 5-Phospho-alpha-D-ribose 1-diphosphate (R02142, EC 2.4.2.8). Catalysed by hypoxanthine phosphoribosyltransferase: 120236270, HPRT1.
  Xanthosine 5'-phosphate <=> Xanthosine. Xanthosine 5'-phosphate + H2O <=> Xanthosine + Orthophosphate (R02719, EC 3.1.3.5). Catalysed by 5'-nucleotidase: NT5C1B, NT5C1A, NT5C, NT5M, 120236853, NT5C2; 5'-nucleotidase: NT5E.
  Xanthosine <=> Xanthine. Xanthosine + Orthophosphate <=> Xanthine + alpha-D-Ribose 1-phosphate (R02297, EC 2.4.2.1). Catalysed by purine-nucleoside phosphorylase: 120227649, PNP.
  1-Methylxanthine <=> 1,7-Dimethylxanthine. 1,7-Dimethylxanthine <=> 1-Methylxanthine (R07943, EC 1.14.14.1). Catalysed by cytochrome P450 family 1 subfamily A2: 120235751.
  1,7-Dimethylxanthine <=> 5-Acetylamino-6-formylamino-3-methyluracil (R07940, EC 2.3.1.5). Catalysed by arylamine N-acetyltransferase: 120233984.
  1,7-Dimethylxanthine <=> 1,7-Dimethyluric acid (R07945, EC 1.14.14.1). Catalysed by cytochrome P450 family 1 subfamily A2: 120235751.
  1,7-Dimethylxanthine <=> 1,7-Dimethyluric acid. 1,7-Dimethylxanthine + Oxygen + H2O <=> 1,7-Dimethyluric acid + Hydrogen peroxide (R07977, EC 1.17.3.2). Catalysed by xanthine dehydrogenase/oxidase: XDH.
  dGTP <=> dGMP. dGTP + H2O <=> dGMP + Diphosphate (R01855, EC 3.6.1.-). Catalysed by XTP/dITP diphosphohydrolase: ITPA (120226416).
  Deoxyguanosine <=> dGMP. ATP + Deoxyguanosine <=> ADP + dGMP (R01967, EC 2.7.1.113). Catalysed by deoxycitidine/deoxyadenosine/deoxyguanosine kinase: DCK (120244947); deoxyguanosine kinase: DGUOK (120237016).
  Deoxyguanosine <=> dGMP. dGMP + H2O <=> Deoxyguanosine + Orthophosphate (R01968, EC 3.1.3.5, 3.1.3.89). Catalysed by 5'-nucleotidase: NT5C1B, NT5C1A, NT5C, NT5M, 120236853, NT5C2; 5'-deoxynucleotidase: HDDC2 (120248893); 5'-nucleotidase: NT5E.
  Deoxyguanosine <=> Guanine. Deoxyguanosine + Orthophosphate <=> Guanine + 2-Deoxy-D-ribose 1-phosphate (R01969, EC 2.4.2.1). Catalysed by purine-nucleoside phosphorylase: 120227649, PNP.
  Dihydrofolate <=> Folate. Dihydrofolate + NAD+ <=> Folate + NADH + H+ (R02235, EC 1.5.1.3). Catalysed by dihydrofolate reductase: DHFR.
  Folate <=> Tetrahydrofolate. Tetrahydrofolate + 2 NAD+ <=> Folate + 2 NADH + 2 H+ (R00937, EC 1.5.1.3). Catalysed by dihydrofolate reductase: DHFR.
  Tetrahydrofolate <=> 10-Formyltetrahydrofolate. 10-Formyltetrahydrofolate + NADP+ + H2O <=> Tetrahydrofolate + CO2 + NADPH + H+ (R00941, EC 1.5.1.6). Catalysed by formyltetrahydrofolate dehydrogenase: ALDH1L1 (120221253), ALDH1L2 (120245710).
  5,10-Methylenetetrahydrofolate <=> 5-Methyltetrahydrofolate. 5-Methyltetrahydrofolate + NADP+ <=> 5,10-Methylenetetrahydrofolate + NADPH + H+ (R01224, EC 1.5.1.53). Catalysed by methylenetetrahydrofolate reductase (NADPH): MTHFR (120233615).
  Tetrahydrofolate <=> Folinic acid. Folinic acid + L-Glutamate <=> Tetrahydrofolate + N-Formyl-L-glutamate (R03189, EC 2.1.2.5). Catalysed by glutamate formiminotransferase / formiminotetrahydrofolate cyclodeaminase: FTCD.
  Folinic acid <=> 5,10-Methenyltetrahydrofolate. ATP + Folinic acid + H+ <=> ADP + Orthophosphate + 5,10-Methenyltetrahydrofolate (R02301, EC 6.3.3.2). Catalysed by 5-formyltetrahydrofolate cyclo-ligase: MTHFS (120220152).
  5,10-Methenyltetrahydrofolate <=> 5-Formiminotetrahydrofolate. 5-Formiminotetrahydrofolate + H+ <=> 5,10-Methenyltetrahydrofolate + Ammonia (R02302, EC 4.3.1.4). Catalysed by glutamate formiminotransferase / formiminotetrahydrofolate cyclodeaminase: FTCD.
  Tetrahydrofolate <=> 10-Formyltetrahydrofolate. L-Methionyl-tRNA + 10-Formyltetrahydrofolate <=> Tetrahydrofolate + N-Formylmethionyl-tRNA (R03940, EC 2.1.2.9). Catalysed by methionyl-tRNA formyltransferase: MTFMT (120222165).
  Tetrahydrofolate <=> 5,10-Methenyltetrahydrofolate. 5'-Phosphoribosylglycinamide + 5,10-Methenyltetrahydrofolate + H2O <=> 5'-Phosphoribosyl-N-formylglycinamide + Tetrahydrofolate (R04326, EC 2.1.2.2). Catalysed by phosphoribosylamine--glycine ligase / phosphoribosylglycinamide formyltransferase / phosphoribosylformylglycinamidine cyclo-ligase: GART.
  Folate <=> Tetrahydrofolate. Tetrahydrofolate + 2 NADP+ <=> Folate + 2 NADPH + 2 H+ (R00940, EC 1.5.1.3). Catalysed by dihydrofolate reductase: DHFR.
  Dihydrofolate <=> Folate. Dihydrofolate + NADP+ <=> Folate + NADPH + H+ (R02236, EC 1.5.1.3). Catalysed by dihydrofolate reductase: DHFR.
  L-Methionine <=> 4-Methylthio-2-oxobutanoic acid. L-Methionine + H2O + Oxygen <=> 4-Methylthio-2-oxobutanoic acid + Ammonia + Hydrogen peroxide (R00648, EC 1.4.3.2). Catalysed by L-amino-acid oxidase: 120236036, IL4I1.
  Methanethiol <=> Hydrogen sulfide. Methanethiol + Oxygen + H2O <=> Hydrogen sulfide + Formaldehyde + Hydrogen peroxide (R01851, EC 1.8.3.4). Catalysed by methanethiol oxidase: SELENBP1 (120241206).
  Thiosulfate <=> Sulfite. Thiosulfate + Cyanide ion <=> Sulfite + Thiocyanate (R01931, EC 2.8.1.1). Catalysed by thiosulfate/3-mercaptopyruvate sulfurtransferase: TST, MPST.
  ADP <=> AMP. ADP + H2O <=> AMP + Orthophosphate (R00122, EC 3.6.1.5). Catalysed by apyrase: ENTPD8, ENTPD1, ENTPD3.
  AMP <=> Adenosine. ATP + Adenosine <=> ADP + AMP (R00185, EC 2.7.1.20). Catalysed by adenosine kinase: ADK (120233746).
  Adenosine <=> Adenine. Adenosine + Orthophosphate <=> Adenine + alpha-D-Ribose 1-phosphate (R01561, EC 2.4.2.1). Catalysed by purine-nucleoside phosphorylase: 120227649, PNP; purine-nucleoside/S-methyl-5'-thioadenosine phosphorylase / adenosine deaminase: LACC1.
  AMP <=> Adenine. AMP + Diphosphate <=> Adenine + 5-Phospho-alpha-D-ribose 1-diphosphate (R00190, EC 2.4.2.7). Catalysed by adenine phosphoribosyltransferase: APRT (120224732).
  P1,P4-Bis(5'-adenosyl)tetraphosphate <=> ATP. P1,P4-Bis(5'-adenosyl)tetraphosphate + H2O <=> ATP + AMP (R00184, EC 3.6.1.17). Catalysed by bis(5'-nucleosidyl)-tetraphosphatase: NUDT2 (120241745).
  ATP <=> AMP. ATP + H2O <=> AMP + Diphosphate (R00087, EC 3.6.1.9). Catalysed by ectonucleotide pyrophosphatase/phosphodiesterase family member 1/3: ENPP3, ENPP1.
  ATP <=> 3',5'-Cyclic AMP. ATP <=> 3',5'-Cyclic AMP + Diphosphate (R00089, EC 4.6.1.1). Catalysed by adenylate cyclase 1: ADCY1; adenylate cyclase 2: ADCY2; adenylate cyclase 3: ADCY3; adenylate cyclase 4: ADCY4; adenylate cyclase 5: ADCY5; adenylate cyclase 6: ADCY6; adenylate cyclase 7: ADCY7; adenylate cyclase 8: ADCY8; adenylate cyclase 9: ADCY9; adenylate cyclase 10: ADCY10, 120238725.
  3',5'-Cyclic AMP <=> AMP. 3',5'-Cyclic AMP + H2O <=> AMP (R00191, EC 3.1.4.17, 3.1.4.53). Catalysed by cAMP-specific phosphodiesterase 4: PDE4B (120232610), PDE4C (120239149), PDE4D (120239504), PDE4A (120244446); cGMP-inhibited 3',5'-cyclic phosphodiesterase B: PDE3B; dual 3',5'-cyclic-AMP and -GMP phosphodiesterase 11: 120224241; calcium/calmodulin-dependent 3',5'-cyclic nucleotide phosphodiesterase: PDE1B, PDE1A, PDE1C; cGMP-dependent 3',5'-cyclic phosphodiesterase: PDE2A; high affinity cAMP-specific 3',5'-cyclic phosphodiesterase 7: PDE7B (120222011), PDE7A (120241676); high affinity cAMP-specific and IBMX-insensitive 3',5'-cyclic phosphodiesterase 8: PDE8B (120240731), PDE8A (120248532); cAMP and cAMP-inhibited cGMP 3',5'-cyclic phosphodiesterase 10: PDE10A; cGMP-inhibited 3',5'-cyclic phosphodiesterase A: PDE3A.
  dATP <=> dADP. dATP + Pyruvate <=> dADP + Phosphoenolpyruvate (R01138, EC 2.7.1.40). Catalysed by pyruvate kinase: PKM; pyruvate kinase isozymes R/L: PKLR.
  dADP <=> dAMP. ATP + dAMP <=> ADP + dADP (R01547, EC 2.7.4.3). Catalysed by adenylate kinase: AK7, AK8, AK1, AK2, AK4, AK5; adenylate kinase: AK6; adenylate/nucleoside-diphosphate kinase: AK9.
  dAMP <=> Deoxyadenosine. dAMP + H2O <=> Deoxyadenosine + Orthophosphate (R02088, EC 3.1.3.5, 3.1.3.89). Catalysed by 5'-nucleotidase: NT5C1B, NT5C1A, NT5C, NT5M, 120236853, NT5C2; 5'-deoxynucleotidase: HDDC2; 5'-nucleotidase: NT5E.
  Deoxyadenosine <=> Deoxyinosine. Deoxyadenosine + H2O <=> Deoxyinosine + Ammonia (R02556, EC 3.5.4.4). Catalysed by adenosine deaminase: ADA; adenosine deaminase CECR1: ADA2.

Name of this pathway: Metabolic pathways - Hyaena hyaena (striped hyena)
KEGG pathway hhv01100
